AGORA 1.03 Paenibacillus daejeonensis DSM 15491: Pyrimidine catabolism
Organism: Paenibacillus daejeonensis DSM 15491
13 reactions and 16 genes.

reaction | equation | compartment | EC | gene rule | PMID
Cytosine Deaminase | cytosine + H2O + H+ => Ammonium + uracil | cytosol | 3.5.4.1 | g.29647.CDS.1003 or g.29647.CDS.3073 | -
Pyrimidine-Nucleoside Phosphorylase (Uracil) | phosphate + Uridine <=> alpha-D-Ribose 1-phosphate + uracil | cytosol | 2.4.2.2, 2.4.2.3 | g.29647.CDS.4290 or g.29647.CDS.6072 | -
pyrimidine nucleoside phosphorylase cytosine | cytosine + alpha-D-Ribose 1-phosphate <=> Cytidine + phosphate | cytosol | - | g.29647.CDS.4290 | -
Cytidine Deaminase | Cytidine + H2O + H+ => Ammonium + Uridine | cytosol | 3.5.4.5 | g.29647.CDS.5479 or (g.29647.CDS.4054 or g.29647.CDS.3792) | -
DCMP Deaminase | dCMP + H2O + H+ <=> dUMP + Ammonium | cytosol | 3.5.4.12 | g.29647.CDS.5058 | -
dCTP aminohydrolase (dUMP-forming) | dCTP + 2 H2O => dUMP + Ammonium + Diphosphate | cytosol | - | g.29647.CDS.5479 | -
Deoxycytidine Deaminase | Deoxycytidine + H2O + H+ => Deoxyuridine + Ammonium | cytosol | 3.5.4.5 | g.29647.CDS.5479 or (g.29647.CDS.3792 or g.29647.CDS.4054) | -
Dihydropyrimidinase (5, 6-Dihydrouracil) | 5,6-dihydrouracil + H2O => N-carbamoyl-beta-alaninate + H+ | cytosol | 3.5.2.2 | g.29647.CDS.2399 or g.29647.CDS.135 or g.29647.CDS.2219 | -
DUTP Diphosphatase | dUTP + H2O => dUMP + H+ + Diphosphate | cytosol | 3.6.1.-, 3.6.1.23, 3.6.1.9 | g.29647.CDS.5881 or (g.29647.CDS.5890 or g.29647.CDS.5421 or g.29647.CDS.1886) | -
5-Methylcytosine aminohydrolase | 5-Methylcytosine + H2O + H+ => Ammonium + Thymine | cytosol | - | g.29647.CDS.1003 or g.29647.CDS.3073 | -
5, 6-Dihydrothymine:NAD+ Oxidoreductase | H+ + NADH + Thymine => 5,6-dihydrothymine + NAD+ | cytosol | 1.3.1.1 | g.29647.CDS.4600 | -
Dihydropyrimidinase (Dihydrothymine) | 5,6-dihydrothymine + H2O => 3-Ureidoisobutyrate + H+ | cytosol | 3.5.2.2 | g.29647.CDS.2219 or g.29647.CDS.135 or g.29647.CDS.2399 | -
5, 6-Dihydrouracil:NAD+ Oxidoreductase | 5,6-dihydrouracil + NAD+ => H+ + NADH + uracil | cytosol | - | g.29647.CDS.4600 | -